# beta-Alanine metabolism - Bacillus sp. A260
KEGG pathway baaz00410
Organism: Bacillus sp. A260 (Prokaryotes > Bacteria > Bacilli > Bacillus)
Derived from the reference map by orthology, which does not show that the pathway is active here.
Only part of this genome's gene assignments is listed here.
Class: Metabolism > Metabolism of other amino acids

Reactions
Propanoyl-CoA <=> Propenoyl-CoA. Electron-transferring flavoprotein + Propanoyl-CoA <=> Reduced electron-transferring flavoprotein + Propenoyl-CoA (R04432, EC 1.3.8.1). Catalysed by butyryl-CoA dehydrogenase: acdA (GD442_26085).
3-Oxopropanoate => Acetyl-CoA. 3-Oxopropanoate + CoA + NAD+ <=> Acetyl-CoA + CO2 + NADH + H+ (R00705, EC 1.2.1.18, 1.2.1.27). Catalysed by malonate-semialdehyde dehydrogenase (acetylating) / methylmalonate-semialdehyde dehydrogenase: mmsA (GD442_10980).
3-Oxopropanoate => Acetyl-CoA. 3-Oxopropanoate + CoA + NADP+ <=> Acetyl-CoA + CO2 + NADPH + H+ (R00706, EC 1.2.1.18). Catalysed by malonate-semialdehyde dehydrogenase (acetylating) / methylmalonate-semialdehyde dehydrogenase: mmsA.
beta-Alanine <=> 3-Oxopropanoate. beta-Alanine + 2-Oxoglutarate <=> 3-Oxopropanoate + L-Glutamate (R00908, EC 2.6.1.19). Catalysed by 4-aminobutyrate aminotransferase / (S)-3-amino-2-methylpropionate transaminase / 5-aminovalerate transaminase: gabT (GD442_01855).
L-Aspartate => beta-Alanine. L-Aspartate <=> beta-Alanine + CO2 (R00489, EC 4.1.1.11). Catalysed by aspartate 1-decarboxylase: panD (GD442_07525).
